One subsystem of Microcystis_aeruginosa_PCC_7005_net_KBase_model (jackmeersman/ComputationalBiologyResearch), a genome-scale metabolic model of Microcystis aeruginosa PCC 7005: 6 reactions and 7 genes.
The model file names no subsystems; reactions are grouped by the subsystem or pathway that their identifiers have in BiGG, VMH, KEGG or MetaCyc, so a group may be only a fragment of its pathway.

reaction | equation | compartment | EC | gene rule | PMID
D glycero beta D manno heptose 1 7 bisphosphate 7 phosphohydrolase | H2O + D-Glycero-D-manno-heptose1-7-bisphosphate -> Phosphate + D-Glycero-D-manno-heptose1-phosphate | cytosol_0 | 3.1.3.82 | kb|g.215702.CDS.1972 | -
CTP:3-deoxy-D-manno-octulosonate cytidylyltransferase | CTP + KDO -> PPi + H+ + CMP-KDO | cytosol_0 | 2.7.7.38 | kb|g.215702.CDS.3992 | -
3 Hydroxytetradecanoly acyl carrier protein UDP N acetyl glucosamine 3 O 3 hydroxytetradecanoyltransferase | UDP-N-acetylglucosamine + H+ + HMA -> UDP-3-O-(beta-hydroxymyristoyl)-N-acetylglucosamine + ACP | cytosol_0 | 2.3.1.129 | kb|g.215702.CDS.4493 | -
UDP 3 O 3R 3 hydroxymyristoyl N acetylglucosamine amidohydrolase | H2O + UDP-3-O-(beta-hydroxymyristoyl)-N-acetylglucosamine <-> Acetate + UDP-3-O-(beta-hydroxymyristoyl)-D-glucosamine | cytosol_0 | 3.5.1.108 | kb|g.215702.CDS.2548 | -
3R 3 hydroxymyristoyl acyl carrier protein UDP 3 O 3R 3 hydroxymyristoyl alpha D glucosamine N acetyltransferase | UDP-3-O-(beta-hydroxymyristoyl)-D-glucosamine + HMA -> UDP-2,3-bis(3-hydroxytetradecanoyl)glucosamine + ACP | cytosol_0 | 2.3.1.191 | kb|g.215702.CDS.549 | -
UDP 2 3 bis3 hydroxytetradecanoylglucosamine 2 3 bis 3 hydroxytetradecanoyl alpha D glucosaminyl 1 phosphate 2 3 bis3 hydroxytetradecanoyl glucosaminyltransferase | UDP-2,3-bis(3-hydroxytetradecanoyl)glucosamine + Lipid X <-> UDP + Lipid A disaccharide | cytosol_0 | 2.4.1.182 | kb|g.215702.CDS.3925 or kb|g.215702.CDS.4864 | -

Genes: kb|g.215702.CDS.1972, kb|g.215702.CDS.3925, kb|g.215702.CDS.4864, kb|g.215702.CDS.549, kb|g.215702.CDS.2548, kb|g.215702.CDS.3992, kb|g.215702.CDS.4493

Subsystem: Lipopolysaccharide biosynthesis